Nostoc-punctiforme (paromita98/RECONSTRUCTION-OF-GENOME-SCALE-METABOLIC-MODEL): N-acetylneuraminate and N-acetylmannosamine degradation II
Organism: Nostoc punctiforme
6 reactions and 1 gene.

- N-Acetyl-D-glucosamine ⇌ N-Acetyl-D-mannosamine in the cytosol. N-acetyl-D-glucosamine 2-epimerase (EC 5.1.3.8), encoded by NC_010628_1_3652747_3651575.
- Neu5Ac ⇌ Pyruvate + N-Acetyl-D-mannosamine in the cytosol. N-Acetylneuraminate pyruvate-lyase (N-acetyl-D-mannosamine-forming) (EC 4.1.3.3), no gene assigned.
- 5-acetamido-3,5-dideoxy-D-glycero-alpha-D-galacto-non-2-ulopyranosonate ⇌ Pyruvate + N-Acetyl-D-mannosamine in the cytosol. N-Acetylneuraminate pyruvate-lyase (N-acetyl-D-mannosamine-forming) (EC 4.1.3.3), no gene assigned.
- 5-acetamido-3,5-dideoxy-D-glycero-beta-D-galacto-non-2-ulopyranosonate ⇌ Pyruvate + N-Acetyl-D-mannosamine in the cytosol. N-Acetylneuraminate pyruvate-lyase (N-acetyl-D-mannosamine-forming) (EC 4.1.3.3), no gene assigned.
- N-Acetyl-beta-D-glucosamine ⇌ N-Acetyl-D-mannosamine in the cytosol. N-acetyl-D-glucosamine 2-epimerase (EC 5.1.3.8), encoded by NC_010628_1_3652747_3651575.
- N-Acyl-D-glucosamine ⇌ N-Acyl-D-mannosamine in the cytosol. N-Acyl-D-glucosamine 2-epimerase (EC 5.1.3.8), encoded by NC_010628_1_3652747_3651575.